Cardiolipin Biosynthesis CL(18:1(9Z)/18:2(9Z,12Z)/20:3(11Z,14Z,17Z)/20:2(11Z,14Z)) (SMP0292322)

Organism: Mus musculus
Category: Metabolite Pathway / Metabolic

Summary:
Cardiolipin (CL) is an important component of the inner mitochondrial membrane where it constitutes about 20% of the total lipid composition. It is essential for the optimal function of numerous enzymes that are involved in mitochondrial energy metabolism (Wikipedia). Cardiolipin biosynthesis occurs mainly in the mitochondria, but there also exists an alternative synthesis route for CDP-diacylglycerol that takes place in the endoplasmic reticulum. This second route may supplement this pathway. All membrane-localized enzymes are coloured dark green in the image. First, dihydroxyacetone phosphate (or glycerone phosphate) from glycolysis is used by the cytosolic enzyme glycerol-3-phosphate dehydrogenase [NAD(+)] to synthesize sn-glycerol 3-phosphate. Second, the mitochondrial outer membrane enzyme glycerol-3-phosphate acyltransferase esterifies an acyl-group to the sn-1 position of sn-glycerol 3-phosphate to form 1-acyl-sn-glycerol 3-phosphate (lysophosphatidic acid or LPA). Third, the enzyme 1-acyl-sn-glycerol-3-phosphate acyltransferase converts LPA into phosphatidic acid (PA or 1,2-diacyl-sn-glycerol 3-phosphate) by esterifying an acyl-group to the sn-2 position of the glycerol backbone. PA is then transferred to the inner mitochondrial membrane to continue cardiolipin synthesis. Fourth, magnesium-dependent phosphatidate cytidylyltransferase catalyzes the conversion of PA into CDP-diacylglycerol. Fifth, CDP-diacylglycerol--glycerol-3-phosphate 3-phosphatidyltransferase synthesizes phosphatidylglycerophosphate (PGP). Sixth, phosphatidylglycerophosphatase and protein-tyrosine phosphatase dephosphorylates PGP to form phosphatidylglycerol (PG). Last, cardiolipin synthase catalyzes the synthesis of cardiolipin by transferring a phosphatidyl group from a second CDP-diacylglycerol to PG. It requires a divalent metal cation cofactor.

Reactions among these elements:
1. Dihydroxyacetone phosphate + NADH => Glycerol 3-phosphate + NAD; catalysed by Glycerol-3-phosphate dehydrogenase [NAD(+)], cytoplasmic (Gpd1)
2. Oleoyl-CoA + Glycerol 3-phosphate => Coenzyme A + LysoPA(18:1(9Z)/0:0); catalysed by Glycerol-3-phosphate acyltransferase (Gpam), glycerol-3-phosphate acyltransferase
3. LysoPA(18:1(9Z)/0:0) + Linoleoyl-CoA => PA(18:1(9Z)/18:2(9Z,12Z)) + Coenzyme A; catalysed by 1-Acyl-sn-glycerol-3-phosphate acyltransferase epsilon (Agpat5)
4. Cytidine triphosphate + PA(18:1(9Z)/18:2(9Z,12Z)) => Pyrophosphate + CDP-DG(18:1(9Z)/18:2(9Z,12Z)); catalysed by Phosphatidate cytidylyltransferase 2 (Cds2)
5. CDP-DG(18:1(9Z)/18:2(9Z,12Z)) + Glycerol 3-phosphate => PGP(18:1(9Z)/18:2(9Z,12Z)) + Cytidine monophosphate; catalysed by CDP-diacylglycerol--glycerol-3-phosphate 3-phosphatidyltransferase, mitochondrial (Pgs1)

Proteins:
Glycerol-3-phosphate dehydrogenase [NAD(+)], cytoplasmic (Gpd1, P13707); Glycerol-3-phosphate dehydrogenase [NAD(+)], cytoplasmic (Gpd1, Q5DTS5); 1-Acyl-sn-glycerol-3-phosphate acyltransferase epsilon (Agpat5, Q9D1E8); 1-acyl-sn-glycerol-3-phosphate acyltransferase epsilon (Agpat5, Q8CGN6); Phosphatidate cytidylyltransferase 2 (Cds2, Q99L43); Phosphatidate cytidylyltransferase 2 (Cds2, Q6NSU1); CDP-diacylglycerol--glycerol-3-phosphate 3-phosphatidyltransferase, mitochondrial (Pgs1, Q8BHF7); CDP-diacylglycerol--glycerol-3-phosphate 3-phosphatidyltransferase, mitochondrial (Pgs1, Q8R4R7); Phosphatidylglycerophosphatase and protein-tyrosine phosphatase 1 (Ptpmt1, Q66GT5); Phosphatidylglycerophosphatase and protein-tyrosine phosphatase 1 (Ptpmt1, Q9D622); Glycerol-3-phosphate acyltransferase; Cardiolipin synthase

Genes in the diagram:
Gpam, Crls1

Metabolites:
CDP-DG(18:1(9Z)/18:2(9Z,12Z)); Coenzyme A; Cytidine monophosphate; Cytidine triphosphate; Dihydroxyacetone phosphate; Glycerol 3-phosphate; Hydrogen Ion; Linoleoyl-CoA; LysoPA(18:1(9Z)/0:0); NAD; NADH; Oleoyl-CoA; PA(18:1(9Z)/18:2(9Z,12Z)); PG(16:0/16:0); PGP(18:1(9Z)/18:2(9Z,12Z)); Phosphate; Pyrophosphate; Water

References:
PMID 3027100, PMID 3755721, PMID 3015943, PMID 1721057, PMID 16682971, PMID 16141072